EMBL GEMs Alistipes obesi: Pyruvate metabolism
Organism: Alistipes obesi
4 reactions and 6 genes.
The model file names no subsystems; reactions are grouped by the subsystem or pathway that their identifiers have in BiGG, VMH, KEGG or MetaCyc, so a group may be only a fragment of its pathway.

1. Acetate kinase (ACKr), EC 2.7.2.15
   Acetate + ATP <=> Acetyl phosphate + ADP  (cytosol)
   Genes: WP_019129552.1 or WP_019131075.1

2. Phosphotransacetylase (PTAr), EC 2.3.1.8
   Acetyl-CoA + Phosphate <=> Acetyl phosphate + CoA  (cytosol)
   Genes: WP_019131076.1

3. D-lactate dehydrogenase (LDH_D), EC 1.1.1.28
   D-Lactate + NAD+ <=> H+ + NADH + Pyruvate  (cytosol)
   Genes: FMF02_RS07145 [WP_019130464_1]

4. Oxaloacetate decarboxylase (OAADC), EC 4.1.1.3
   H+ + Oxaloacetate => CO2 + Pyruvate  (cytosol)
   Genes: WP_019129644.1 or (WP_019129644.1 and WP_019129765.1)

Genes: WP_019129552.1, WP_019131075.1, FMF02_RS07145, WP_019129644.1, WP_019129765.1, WP_019131076.1